Purine synthesis in Enterococcus faecium LCT EF20
Subsystem of AGORA2 Enterococcus faecium LCT EF20, a genome-scale metabolic model of Enterococcus faecium LCT EF20, version 2.01. It holds 11 reactions and 13 genes.

- N6-(1,2-Dicarboxyethyl)-AMP <-> AMP + Fumarate in the cytosol. adenylsuccinate lyase (EC 4.3.2.2), encoded by (D448_RS0112390 or WP_002306865.1) or (WP_002306865.1 or D448_RS0112390).
- (S)-2-[5-Amino-1-(5-phospho-D-ribosyl)imidazole-4-carboxamido]succinate <-> 5-Amino-1-(5-Phospho-D-ribosyl)imidazole-4-carboxamide + Fumarate in the cytosol. adenylosuccinate lyase (EC 4.3.2.2), encoded by (WP_002306865.1 or D448_RS0112390) or (WP_002306865.1 or D448_RS0112390).
- 10-Formyltetrahydrofolate + 5-Amino-1-(5-Phospho-D-ribosyl)imidazole-4-carboxamide <-> 5-Formamido-1-(5-phospho-D-ribosyl)imidazole-4-carboxamide + 5,6,7,8-Tetrahydrofolate in the cytosol. Phosphoribosylaminoimidazolecarboxamide Formyltransferase (EC 2.1.2.3), encoded by 1245477.3.2378_12.peg.
- H2O + IMP <-> 5-Formamido-1-(5-phospho-D-ribosyl)imidazole-4-carboxamide in the cytosol. IMP Cyclohydrolase (EC 2.1.2.3, 3.5.4.10), encoded by 1245477.3.2378_12.peg.
- L-glutamine + H2O + 5-Phospho-alpha-D-ribose 1-diphosphate -> L-glutamate + Diphosphate + 5-Phospho-beta-D-ribosylamine in the cytosol. Glutamine Phosphoribosyldiphosphate Amidotransferase (EC 2.4.2.14), encoded by 1245477.3.2375.peg.
- ATP + Glycine + 5-Phospho-beta-D-ribosylamine -> ADP + N1-(5-Phospho-D-ribosyl)glycinamide + H+ + phosphate in the cytosol. phosphoribosylglycinamide synthetase (EC 6.3.4.13), encoded by 1245477.3.2379.peg.
- 10-Formyltetrahydrofolate + N1-(5-Phospho-D-ribosyl)glycinamide -> N2-Formyl-N1-(5-phospho-D-ribosyl)glycinamide + H+ + 5,6,7,8-Tetrahydrofolate in the cytosol. phosphoribosylglycinamide formyltransferase, irreversible (EC 2.1.2.2), encoded by 1245477.3.2377_3.peg.
- ATP + N2-Formyl-N1-(5-phospho-D-ribosyl)glycinamide + L-glutamine + H2O -> ADP + 2-(Formamido)-N1-(5-phospho-D-ribosyl)acetamidine + L-glutamate + H+ + phosphate in the cytosol. Phosphoribosylformylglycinamidine Synthase (EC 6.3.5.3), encoded by 1245477.3.2372_7.peg or 1245477.3.2373_6.peg or 1245477.3.2374_5.peg.
- ATP + 2-(Formamido)-N1-(5-phospho-D-ribosyl)acetamidine -> ADP + 5-amino-1-(5-phospho-D-ribosyl)imidazole + 2 H+ + phosphate in the cytosol. phosphoribosylaminoimidazole synthase (EC 6.3.3.1), encoded by 1245477.3.2376_8.peg.
- 5-amino-1-(5-phospho-D-ribosyl)imidazole + ATP + Bicarbonate -> 5-amino-1-(5-phospho-D-ribosyl)imidazole-4-carboxylate + ADP + H+ + phosphate in the cytosol. Phosphoribosylaminoimidazole carboxylase (EC 4.1.1.21), encoded by 1245477.3.2367_22.peg or 1245477.3.2368_9.peg.
- 5-amino-1-(5-phospho-D-ribosyl)imidazole-4-carboxylate + L-aspartate + ATP -> (S)-2-[5-Amino-1-(5-phospho-D-ribosyl)imidazole-4-carboxamido]succinate + ADP + H+ + phosphate in the cytosol. phosphoribosylaminoimidazolesuccinocarboxamide synthase (EC 6.3.2.6), encoded by 1245477.3.2371_10.peg.